One subsystem of Stanieria-Cyanosphaera (paromita98/RECONSTRUCTION-OF-GENOME-SCALE-METABOLIC-MODEL), a genome-scale metabolic model of Stanieria cyanosphaera: 5 reactions.

- H2O + O2 + Putrescine => H2O2 + NH3 + 4-Aminobutanal in the cytosol. Putrescine:oxygen oxidoreductase (deaminating) (EC 1.4.3.22), no gene assigned.
- H2O + O2 + Histamine => H2O2 + NH3 + Imidazole acetaldehyde in the cytosol. 1H-Imidazole-4-ethanamine:oxygen oxidoreductase (deaminating) (copper-containing) (EC 1.4.3.22), no gene assigned.
- H2O + O2 + Tryptamine => H2O2 + NH3 + Indoleacetaldehyde in the cytosol. Tryptamine:oxygen oxidoreductase(deaminating)(flavin-containing) (EC 1.4.3.4, 1.4.3.9), no gene assigned.
- H2O + O2 + 1,3-Propanediamine => H2O2 + NH3 + 3-Aminopropanal in the cytosol. primary-amine oxidase (EC 1.4.3.22), no gene assigned.
- H2O + O2 + N-Methylputrescine => H2O2 + NH3 + 4-Methylaminobutanal in the cytosol. rxn03639 (EC 1.4.3.22), no gene assigned.

Subsystem: N-methyl-Δ1-pyrrolinium cation biosynthesis